One subsystem of Path2Models BMID000000142163, a genome-scale metabolic model of Turneriella parva (strain ATCC BAA-1111 / DSM 21527 / NCTC 11395 / H): 13 reactions and 12 genes.
The model assigns no subsystems; reactions are grouped by the KEGG pathway of their KEGG reaction, so a group may be only a fragment of its pathway. Arrows are two-way because the pipeline did not curate directions.

1. ATP:L-aspartate 4-phosphotransferase, EC 2.7.2.4
   ATP + L-aspartate(1-) <-> 4-phosphonato-L-aspartic acid(2-) + ADP  (intracellular)
   Genes: Turpa_0262

2. L-Aspartate-4-semialdehyde:NADP+ oxidoreductase (phosphorylating), EC 1.2.1.11
   H(+) + 4-phosphonato-L-aspartic acid(2-) + NADPH <-> L-aspartate 4-semialdehyde + NADP(+) + phosphate  (intracellular)
   Genes: Turpa_2404

3. L-Homoserine:NAD+ oxidoreductase, EC 1.1.1.3
   H(+) + NADH(2-) + L-aspartate 4-semialdehyde <-> L-homoserine zwitterion + NAD(+)  (intracellular)
   Genes: Turpa_2739

4. L-homoserine:NADP+ oxidoreductase, EC 1.1.1.3
   H(+) + L-aspartate 4-semialdehyde + NADPH <-> L-homoserine zwitterion + NADP(+)  (intracellular)
   Genes: Turpa_2739

5. 2,3,4,5-Tetrahydrodipicolinate:NADP+ oxidoreductase, EC 1.3.1.26
   H(+) + NADPH + (S)-2,3-dihydrodipicolinate <-> (S)-2,3,4,5-tetrahydrodipicolinate(2-) + NADP(+)  (intracellular)
   Genes: Turpa_2395

6. 2,3,4,5-Tetrahydrodipicolinate:NAD+ oxidoreductase, EC 1.3.1.26
   H(+) + NADH(2-) + (S)-2,3-dihydrodipicolinate <-> (S)-2,3,4,5-tetrahydrodipicolinate(2-) + NAD(+)  (intracellular)
   Genes: Turpa_2395

7. Succinyl-CoA:2,3,4,5-tetrahydropyridine-2,6-dicarboxylate N-succinyltransferase, EC 2.3.1.117
   H2O + (S)-2,3,4,5-tetrahydrodipicolinate(2-) + succinyl-CoA(5-) <-> CoA + L-2-succinylamino-6-oxoheptanedioate(3-)  (intracellular)
   Genes: Turpa_2480

8. L-aspartate-4-semialdehyde hydro-lyase [adding pyruvate and cyclizing; (2S,4S)-4-hydroxy-2,3,4,5-tetrahydrodipicolinate-forming], EC 4.3.3.-, 4.3.3.7
   pyruvate + L-aspartate 4-semialdehyde <-> H(+) + H2O + (4S)-4-hydroxy-2,3,4,5-tetrahydro-(2S)-dipicolinate  (intracellular)
   Genes: Turpa_2394

9. UDP-N-acetylmuramoyl-L-alanyl-D-glutamyl-meso-2,6-diaminoheptanedioate:D-alanyl-D-alanine ligase(ADP-forming), EC 6.3.2.10, 6.3.2.15
   H(+) + UDP-N-acetylmuramoyl-L-alanyl-D-glutamyl-6-carboxy-L-lysyl-D-alanyl-D-alanine + ADP + phosphate <-> UDP-N-acetylmuramoyl-L-alanyl-D-gamma-glutamyl-meso-2,6-diaminoheptanedioate(4-) + ATP + D-alanyl-D-alanine  (intracellular)
   Genes: Turpa_2166

10. UDP-N-acetylmuramoyl-L-alanyl-D-glutamate:(L)-meso-2,6-diaminoheptanedioate gamma-ligase (ADP-forming), EC 6.3.2.13
   H(+) + UDP-N-acetylmuramoyl-L-alanyl-D-gamma-glutamyl-meso-2,6-diaminoheptanedioate(4-) + ADP + phosphate <-> ATP + meso-2,6-diaminopimelic acid dizwitterion + UDP-N-acetylmuramoyl-L-alanyl-D-glutamate(4-)  (intracellular)
   Genes: Turpa_0968

11. LL-2,6-Diaminoheptanedioate 2-epimerase, EC 5.1.1.7
   (2S,6S)-2,6-diaminopimelic acid dizwitterion <-> meso-2,6-diaminopimelic acid dizwitterion  (intracellular)
   Genes: Turpa_4134

12. meso-2,6-diaminoheptanedioate carboxy-lyase (L-lysine-forming), EC 4.1.1.20
   H(+) + meso-2,6-diaminopimelic acid dizwitterion <-> CO(2) + L-lysinium(1+)  (intracellular)
   Genes: Turpa_0629

13. 2-Hydroxybutane-1,2,4-tricarboxylate hydro-lyase, EC 4.2.1.114, 4.2.1.36, 4.2.1.79
   H2O + but-1-ene-1,2,4-tricarboxylate <-> (2R)-homocitrate  (intracellular)
   Genes: Turpa_0422 or Turpa_3103

Subsystem: Lysine biosynthesis